One subsystem of AGORA2 Escherichia coli p0305293 14, a genome-scale metabolic model of Escherichia coli p0305293 14, version 2.01: 15 reactions and 16 genes.

- 5-amino-1-(5-phospho-D-ribosyl)imidazole-4-carboxylate + H+ → 5-amino-1-(5-phospho-D-ribosyl)imidazole + CO2 in the cytosol. 5aizc decarboxylase (EC 4.1.1.21), encoded by (ECP030529314_RS04570 and ECP030529314_RS04565) or ECP030529314_RS04565 or ECP030529314_RS04570.
- Adenosine + H2O + H+ → Inosine + Ammonium in the cytosol. Adenosine Deaminase (EC 3.5.4.4), encoded by ECP030529314_RS10975.
- Inosine + phosphate ⇌ Hypoxanthine + alpha-D-Ribose 1-phosphate in the cytosol. Purine-Nucleoside Phosphorylase (Inosine) (EC 2.4.2.1, 2.4.2.15), encoded by ECP030529314_RS26520.
- Deoxyinosine + phosphate ⇌ 2-Deoxy-D-ribose 1-phosphate + Hypoxanthine in the cytosol. Purine-Nucleoside Phosphorylase (Deoxyinosine) (EC 2.4.2.1, 2.4.2.4), encoded by ECP030529314_RS26520.
- 2-deoxyadenosine + phosphate ⇌ 2-Deoxy-D-ribose 1-phosphate + Adenine in the cytosol. Purine-Nucleoside Phosphorylase (Deoxyadenosine) (EC 2.4.2.1), encoded by ECP030529314_RS26520.
- Deoxyguanosine + phosphate ⇌ 2-Deoxy-D-ribose 1-phosphate + Guanine in the cytosol. Purine-Nucleoside Phosphorylase (Deoxyguanosine) (EC 2.4.2.1, 2.4.2.4), encoded by ECP030529314_RS26520.
- Guanine + H2O + H+ → Ammonium + Xanthine in the cytosol. Guanine Deaminase (EC 3.5.4.3), encoded by ECP030529314_RS18120.
- Diphosphate + Xanthosine 5-phosphate ⇌ 5-Phospho-alpha-D-ribose 1-diphosphate + Xanthine in the cytosol. Xanthine phosphoribosyltransferase, reversible (EC 2.4.2.22, 2.4.2.8), encoded by ECP030529314_RS02515 or ECP030529314_RS03290.
- H2O + NAD+ + Xanthine → H+ + NADH + Urate in the cytosol. Xanthine:NAD+ Oxidoreductase (EC 1.17.1.4), encoded by ECP030529314_RS03355 or (ECP030529314_RS18035 and ECP030529314_RS18045 and ECP030529314_RS18040).
- Guanosine + phosphate ⇌ Guanine + alpha-D-Ribose 1-phosphate in the cytosol. Purine-Nucleoside Phosphorylase (Guanosine) (EC 2.4.2.1, 2.4.2.15), encoded by ECP030529314_RS26520.
- Adenosine + H2O → Adenine + D-ribose in the cytosol. adenosine hydrolase (EC 3.2.2.8), encoded by ECP030529314_RS02030 or ECP030529314_RS14405.
- Allantoin + H2O → allantoate + H+ in the cytosol. allantoinase (EC 3.5.2.5), encoded by ECP030529314_RS04515.
- H2O + IMP → Inosine + phosphate in the cytosol. 5-Nucleotidase (IMP) (EC 3.1.3.5, 3.1.3.99), encoded by ECP030529314_RS04340.
- NAD+ + (-)-Ureidoglycolate → H+ + NADH + Oxalureate in the cytosol. ureidoglycolate dehydrogenase (EC 1.1.1.154), encoded by ECP030529314_RS04540.
- NADP+ + (-)-Ureidoglycolate ⇌ H+ + NADPH + Oxalureate in the cytosol. (S)-urdglyc[c]:nad[c]P+ oxidoreductase (EC 1.1.1.154), encoded by ECP030529314_RS04540.

Genes: ECP030529314_RS04570, ECP030529314_RS04565, ECP030529314_RS10975, ECP030529314_RS02030, ECP030529314_RS14405, ECP030529314_RS04515, ECP030529314_RS18120, ECP030529314_RS04340, ECP030529314_RS26520, ECP030529314_RS04540, ECP030529314_RS02515, ECP030529314_RS03290, ECP030529314_RS03355, ECP030529314_RS18035, ECP030529314_RS18045, ECP030529314_RS18040

Subsystem: Purine catabolism